KBase model GCF_000017145.1: Amino sugar and nucleotide sugar metabolism
Organism: Sinorhizobium medicae WSM419
11 reactions and 22 genes.
The model file names no subsystems; reactions are grouped by the subsystem or pathway that their identifiers have in BiGG, VMH, KEGG or MetaCyc, so a group may be only a fragment of its pathway.

1. N-Acetylneuraminate pyruvate-lyase (N-acetyl-D-mannosamine-forming) (rxn01322_c0), EC 2.7.1.59, 4.1.3.3, 4.2.1.66
   Neu5Ac <=> Pyruvate + N-Acetyl-D-mannosamine  (cytosol)
   Genes: Smed_3832

2. N-Acetyl-D-glucosamine-6-phosphate amidohydrolase (rxn01484_c0), EC 3.5.1.25
   H2O + N-Acetyl-D-glucosamine 6-phosphate <=> Acetate + D-Glucosamine phosphate  (cytosol)
   Genes: Smed_3410

3. D-glucosamine-6-phosphate aminohydrolase (ketol isomerizing) (rxn00552_c0), EC 3.5.99.6
   H2O + D-Glucosamine phosphate => NH3 + D-fructose-6-phosphate  (cytosol)
   Genes: Smed_4554 and Smed_3409

4. D-Glucosamine 1-phosphate 1,6-phosphomutase (rxn01485_c0), EC 5.4.2.10
   D-Glucosamine1-phosphate <=> D-Glucosamine phosphate  (cytosol)
   Genes: Smed_2622

5. UDP-6-sulfo-6-deoxyglucose sulfohydrolase (rxn04027_c0), EC 3.13.1.1
   UDP-glucose + Sulfite <=> H2O + UDP-6-sulfoquinovose  (cytosol)
   Genes: Smed_2633

6. UDP-N-acetylmuramate:NADP+ oxidoreductase (rxn02285_c0), EC 1.1.1.158, 1.3.1.98
   NADP + UDP-MurNAc <=> NADPH + H+ + UDP-N-acetylglucosamine enolpyruvate  (cytosol)
   Genes: Smed_2080

7. Phosphoenolpyruvate:UDP-N-acetyl-D-glucosamine 1-carboxyvinyl-transferase (rxn00461_c0), EC 2.5.1.7
   UDP-N-acetylglucosamine + Phosphoenolpyruvate <=> Phosphate + UDP-N-acetylglucosamine enolpyruvate  (cytosol)
   Genes: Smed_0206

8. chitobiose N-acetylglucosaminohydrolase (rxn00016_c0), EC 3.2.1.52
   H2O + Chitobiose => 2 N-Acetyl-D-glucosamine  (cytosol)
   Genes: Smed_4653

9. Acetyl-CoA:D-glucosamine-1-phosphate N-acetyltransferase (rxn03638_c0), EC 2.3.1.157
   Acetyl-CoA + D-Glucosamine1-phosphate => CoA + H+ + N-Acetyl-D-glucosamine1-phosphate  (cytosol)
   Genes: Smed_1405 and Smed_4804

10. UTP:N-acetyl-alpha-D-glucosamine-1-phosphate uridylyltransferase (rxn00293_c0), EC 2.7.7.23
   UTP + N-Acetyl-D-glucosamine1-phosphate <=> PPi + UDP-N-acetylglucosamine  (cytosol)
   Genes: Smed_1405 and Smed_4804

11. UDP-N-acetyl-D-glucosamine 4-epimerase (rxn00295_c0), EC 5.1.3.2, 5.1.3.7
   UDP-N-acetylglucosamine <=> UDP-N-acetyl-D-galactosamine  (cytosol)
   Genes: Smed_3672 and Smed_4564 and Smed_4998 and Smed_3319 and Smed_3587 and Smed_0168 and Smed_4808 and Smed_4942 and Smed_0971 and Smed_2635 and Smed_3653